Glycerophospholipid Metabolism in an organism or community that the file does not name (part 1 of 2)
Subsystem of target_model_Cluster24_t1pks (kaist-sbml/gem), a genome-scale metabolic model of an organism or community that the file does not name. It holds 194 reactions and 18 genes.

1. acyl-(acyl carrier protein):phosphate acyltransferase (C14:0)
   Myristoyl-ACP (n-C14:0ACP) + H+ + Phosphate => acyl carrier protein + Tetradecanoyl-phosphate (n-C14:0)  (cytoplasm)

2. acyl-phosphate:glycerol-3-phosphate acyltransferase (C14:0)
   Glycerol 3-phosphate + Tetradecanoyl-phosphate (n-C14:0) => H+ + 1-tetradecanoyl-sn-glycerol 3-phosphate + Phosphate  (cytoplasm)

3. 1-tetradecanoyl-sn-glycerol 3-phosphate O-acyltransferase (n-C14:0), EC 2.3.1.51
   Myristoyl-ACP (n-C14:0ACP) + 1-tetradecanoyl-sn-glycerol 3-phosphate => 1,2-ditetradecanoyl-sn-glycerol 3-phosphate + acyl carrier protein  (cytoplasm)
   Genes: SCO0920 or XNR_RS00425 or XNR_RS23565 or XNR_RS26180 or XNR_RS27655 or XNR_RS23565 or XNR_RS26180 or XNR_RS27655

4. CDP-diacylglycerol synthetase (n-C14:0), EC 2.7.7.41
   CTP + H+ + 1,2-ditetradecanoyl-sn-glycerol 3-phosphate => Diphosphate + CDP-1,2-ditetradecanoylglycerol  (cytoplasm)
   Genes: XNR_RS05940

5. cardiolipin synthase II (n-C14:0)
   CDP-1,2-ditetradecanoylglycerol + Phosphatidylglycerol (ditetradecanoyl, n-C14:0) => H+ + CMP + cardiolipin (tetratetradecanoyl, n-C14:0)  (cytoplasm)
   Genes: XNR_RS27050

6. cardiolipin synthase (n-C14:0)
   2 Phosphatidylglycerol (ditetradecanoyl, n-C14:0) <=> cardiolipin (tetratetradecanoyl, n-C14:0) + Glycerol  (cytoplasm)
   Genes: XNR_RS23150

7. cardiolipin synthase (n-C12:0)
   2 Phosphatidylglycerol (didodecanoyl, n-C12:0) <=> cardiolipin (tetradodecanoyl, n-C12:0) + Glycerol  (cytoplasm)
   Genes: XNR_RS23150

8. cardiolipin synthase (n-C14:1)
   2 Phosphatidylglycerol (ditetradec-7-enoyl, n-C14:1) <=> cardiolipin (tetratetradec-7-enoyl, n-C14:1) + Glycerol  (cytoplasm)
   Genes: XNR_RS23150

9. cardiolipin synthase (n-C15:0)
   2 Phosphatidylglycerol (dipentadecanoyl, n-C15:0) <=> Glycerol + cardiolipin (tetrapentadecanoyl, n-C15:0)  (cytoplasm)
   Genes: XNR_RS23150

10. cardiolipin synthase (n-C16:0)
   2 Phosphatidylglycerol (dihexadecanoyl, n-C16:0) <=> cardiolipin (tetrahexadecanoyl, n-C16:0) + Glycerol  (cytoplasm)
   Genes: XNR_RS23150

11. cardiolipin synthase (n-C16:1)
   2 Phosphatidylglycerol (dihexadec-9-enoyl, n-C16:1) <=> cardiolipin (tetrahexadec-9-enoyl, n-C16:1) + Glycerol  (cytoplasm)
   Genes: XNR_RS23150

12. cardiolipin synthase (n-C17:0)
   2 Phosphatidylglycerol (diheptadecanoyl, n-C17:0) <=> cardiolipin (tetraheptadecanoyl, n-C17:0) + Glycerol  (cytoplasm)
   Genes: XNR_RS23150

13. cardiolipin synthase (n-C18:0)
   2 Phosphatidylglycerol (dioctadecanoyl, n-C18:0) <=> cardiolipin (tetraoctadecanoyl, n-C18:0) + Glycerol  (cytoplasm)
   Genes: XNR_RS23150

14. cardiolipin synthase (n-C18:1)
   2 Phosphatidylglycerol (dioctadec-11-enoyl, n-C18:1) <=> Glycerol + cardiolipin (tetraoctadec-11-enoyl, n-C18:1)  (cytoplasm)
   Genes: XNR_RS23150

15. cardiolipin synthase (ante-iso-C15:0)
   2 Phosphatidylglycerol (diante-isopentadecanoyl, ante-iso-C15:0) <=> Glycerol + cardiolipin (ante-isotetrapentadecanoyl, ante-iso-C15:0)  (cytoplasm)
   Genes: XNR_RS23150

16. cardiolipin synthase (ante-iso-C17:0)
   2 Phosphatidylglycerol (diante-isoheptadecanoyl, ante-iso-C17:0) <=> cardiolipin (ante-isotetraheptadecanoyl, ante-iso-C17:0) + Glycerol  (cytoplasm)
   Genes: XNR_RS23150

17. cardiolipin synthase (iso-C14:0)
   2 Phosphatidylglycerol (diisotetradecanoyl, iso-C14:0) <=> Glycerol + cardiolipin (isotetratetradecanoyl, iso-C14:0)  (cytoplasm)
   Genes: XNR_RS23150

18. cardiolipin synthase (iso-C15:0)
   2 Phosphatidylglycerol (diisopentadecanoyl, iso-C15:0) <=> Glycerol + cardiolipin (isotetrapentadecanoyl, iso-C15:0)  (cytoplasm)
   Genes: XNR_RS23150

19. cardiolipin synthase (iso-C16:0)
   2 Phosphatidylglycerol (diisohexadecanoyl, iso-C16:0) <=> Glycerol + cardiolipin (isotetrahexadecanoyl, iso-C16:0)  (cytoplasm)
   Genes: XNR_RS23150

20. cardiolipin synthase (iso-C17:0)
   2 Phosphatidylglycerol (diisoheptadecanoyl, iso-C17:0) <=> Glycerol + cardiolipin (isotetraheptadecanoyl, iso-C17:0)  (cytoplasm)
   Genes: XNR_RS23150

21. cardiolipin synthase (iso-C18:0)
   2 Phosphatidylglycerol (diisooctadecanoyl, iso-C18:0) <=> Glycerol + cardiolipin (isotetraoctadecanoyl, iso-C18:0)  (cytoplasm)
   Genes: XNR_RS23150

22. Phosphatidylglycerol synthase (n-C14:0)
   Glycerol 3-phosphate + CDP-1,2-ditetradecanoylglycerol => H+ + Phosphatidylglycerophosphate (ditetradecanoyl, n-C14:0) + CMP  (cytoplasm)
   Genes: XNR_RS05505

23. Phosphatidylinositol synthase (n-C14:0)
   CDP-1,2-ditetradecanoylglycerol + myo-Inositol => CMP + phosphatidylinositol (ditetradecanoyl, n-C14:0) + H+  (cytoplasm)
   Genes: XNR_RS26400

24. Phosphatidylserine syntase (n-C14:0)
   L-Serine + CDP-1,2-ditetradecanoylglycerol => CMP + H+ + phosphatidylserine (ditetradecanoyl, n-C14:0)  (cytoplasm)
   Genes: XNR_RS17560 or XNR_RS02275

25. Phosphatidylserine decarboxylase (n-C14:0)
   H+ + phosphatidylserine (ditetradecanoyl, n-C14:0) => phosphatidylethanolamine (ditetradecanoyl, n-C14:0) + CO2  (cytoplasm)
   Genes: XNR_RS02270

26. Phosphatidate phosphatase (n-C14:0)
   1,2-ditetradecanoyl-sn-glycerol 3-phosphate + H2O => Phosphate + 1,2-Diacyl-sn-glycerol (ditetradecanoyl, n-C14:0)  (cytoplasm)

27. Triacylglycerol synthase (n-C14:0)
   1,2-Diacyl-sn-glycerol (ditetradecanoyl, n-C14:0) + Myristoyl-ACP (n-C14:0ACP) => acyl carrier protein + Triacylglycerol (tritetradecanoyl, n-C14:0)  (cytoplasm)

28. acylphosphatase (C14:0)
   H2O + Tetradecanoyl-phosphate (n-C14:0) => 2 H+ + Phosphate + tetradecanoate (n-C14:0)  (cytoplasm)
   Genes: XNR_RS06110

29. acyl-(acyl carrier protein):phosphate acyltransferase (C15:0)
   Phosphate + H+ + Pentadecanoyl-ACP (n-C15:0ACP) => acyl carrier protein + Pentadecanoyl-phosphate (n-C15:0)  (cytoplasm)

30. acyl-phosphate:glycerol-3-phosphate acyltransferase (C15:0)
   Glycerol 3-phosphate + Pentadecanoyl-phosphate (n-C15:0) => H+ + Phosphate + 1-pentadecanoyl-sn-glycerol 3-phosphate  (cytoplasm)

31. 1-pentadecanoyl-sn-glycerol 3-phosphate O-acyltransferase (n-C15:0)
   Pentadecanoyl-ACP (n-C15:0ACP) + 1-pentadecanoyl-sn-glycerol 3-phosphate => acyl carrier protein + 1,2-dipentadecanoyl-sn-glycerol 3-phosphate  (cytoplasm)
   Genes: SCO0920 or XNR_RS00425 or XNR_RS23565 or XNR_RS26180 or XNR_RS27655 or XNR_RS23565 or XNR_RS26180 or XNR_RS27655

32. CDP-diacylglycerol synthetase (n-C15:0)
   1,2-dipentadecanoyl-sn-glycerol 3-phosphate + CTP + H+ => CDP-1,2-dipentadecanoylglycerol + Diphosphate  (cytoplasm)
   Genes: XNR_RS05940

33. cardiolipin synthase II (n-C15:0)
   Phosphatidylglycerol (dipentadecanoyl, n-C15:0) + CDP-1,2-dipentadecanoylglycerol => CMP + cardiolipin (tetrapentadecanoyl, n-C15:0) + H+  (cytoplasm)
   Genes: XNR_RS27050

34. Phosphatidylglycerol synthase (n-C15:0)
   Glycerol 3-phosphate + CDP-1,2-dipentadecanoylglycerol => CMP + H+ + Phosphatidylglycerophosphate (dipentadecanoyl, n-C15:0)  (cytoplasm)
   Genes: XNR_RS05505

35. Phosphatidylinositol synthase (n-C15:0)
   CDP-1,2-dipentadecanoylglycerol + myo-Inositol => H+ + CMP + phosphatidylinositol (dipentadecanoyl, n-C15:0)  (cytoplasm)
   Genes: XNR_RS26400

36. Phosphatidylserine syntase (n-C15:0)
   L-Serine + CDP-1,2-dipentadecanoylglycerol => CMP + H+ + phosphatidylserine (dipentadecanoyl, n-C15:0)  (cytoplasm)
   Genes: XNR_RS17560 or XNR_RS02275

37. Phosphatidylserine decarboxylase (n-C15:0)
   H+ + phosphatidylserine (dipentadecanoyl, n-C15:0) => phosphatidylethanolamine (dipentadecanoyl, n-C15:0) + CO2  (cytoplasm)
   Genes: XNR_RS02270

38. Phosphatidate phosphatase (n-C15:0)
   1,2-dipentadecanoyl-sn-glycerol 3-phosphate + H2O => 1,2-Diacyl-sn-glycerol (dipentadecanoyl, n-C15:0) + Phosphate  (cytoplasm)

39. Triacylglycerol synthase (n-C15:0)
   1,2-Diacyl-sn-glycerol (dipentadecanoyl, n-C15:0) + Pentadecanoyl-ACP (n-C15:0ACP) => Triacylglycerol (tripentadecanoyl, n-C15:0) + acyl carrier protein  (cytoplasm)

40. acylphosphatase (C15:0)
   H2O + Pentadecanoyl-phosphate (n-C15:0) => 2 H+ + Phosphate + Pentadecanoate (n-C15:0)  (cytoplasm)
   Genes: XNR_RS06110

41. acyl-(acyl carrier protein):phosphate acyltransferase (C16:0)
   Phosphate + Palmitoyl-ACP (n-C16:0ACP) + H+ => Hexadecanoyl-phosphate (n-C16:0) + acyl carrier protein  (cytoplasm)

42. acyl-phosphate:glycerol-3-phosphate acyltransferase (C16:0)
   Glycerol 3-phosphate + Hexadecanoyl-phosphate (n-C16:0) => H+ + Phosphate + 1-hexadecanoyl-sn-glycerol 3-phosphate  (cytoplasm)

43. 1-hexadecanoyl-sn-glycerol 3-phosphate O-acyltransferase (n-C16:0), EC 2.3.1.51
   1-hexadecanoyl-sn-glycerol 3-phosphate + Palmitoyl-ACP (n-C16:0ACP) => 1,2-dihexadecanoyl-sn-glycerol 3-phosphate + acyl carrier protein  (cytoplasm)
   Genes: SCO0920 or XNR_RS00425 or XNR_RS23565 or XNR_RS26180 or XNR_RS27655 or XNR_RS23565 or XNR_RS26180 or XNR_RS27655

44. CDP-diacylglycerol synthetase (n-C16:0), EC 2.7.7.41
   H+ + 1,2-dihexadecanoyl-sn-glycerol 3-phosphate + CTP => Diphosphate + CDP-1,2-dihexadecanoylglycerol  (cytoplasm)
   Genes: XNR_RS05940

45. cardiolipin synthase II (n-C16:0)
   Phosphatidylglycerol (dihexadecanoyl, n-C16:0) + CDP-1,2-dihexadecanoylglycerol => CMP + H+ + cardiolipin (tetrahexadecanoyl, n-C16:0)  (cytoplasm)
   Genes: XNR_RS27050

46. Phosphatidylglycerol synthase (n-C16:0), EC 2.7.8.5
   Glycerol 3-phosphate + CDP-1,2-dihexadecanoylglycerol => Phosphatidylglycerophosphate (dihexadecanoyl, n-C16:0) + H+ + CMP  (cytoplasm)
   Genes: XNR_RS05505

47. Phosphatidylinositol synthase (n-C16:0)
   CDP-1,2-dihexadecanoylglycerol + myo-Inositol => phosphatidylinositol (dihexadecanoyl, n-C16:0) + CMP + H+  (cytoplasm)
   Genes: XNR_RS26400

48. Phosphatidylserine syntase (n-C16:0), EC 2.7.8.8
   CDP-1,2-dihexadecanoylglycerol + L-Serine => phosphatidylserine (dihexadecanoyl, n-C16:0) + CMP + H+  (cytoplasm)
   Genes: XNR_RS17560 or XNR_RS02275

49. Phosphatidylserine decarboxylase (n-C16:0), EC 4.1.1.65
   H+ + phosphatidylserine (dihexadecanoyl, n-C16:0) => CO2 + phosphatidylethanolamine (dihexadecanoyl, n-C16:0)  (cytoplasm)
   Genes: XNR_RS02270

50. Phosphatidate phosphatase (n-C16:0), EC 3.1.3.4
   1,2-dihexadecanoyl-sn-glycerol 3-phosphate + H2O => Phosphate + 1,2-Diacyl-sn-glycerol (dihexadecanoyl, n-C16:0)  (cytoplasm)

51. Triacylglycerol synthase (n-C16:0)
   Palmitoyl-ACP (n-C16:0ACP) + 1,2-Diacyl-sn-glycerol (dihexadecanoyl, n-C16:0) => Triacylglycerol (trihexadecanoyl, n-C16:0) + acyl carrier protein  (cytoplasm)

52. acylphosphatase (C16:0)
   H2O + Hexadecanoyl-phosphate (n-C16:0) => Hexadecanoate (n-C16:0) + Phosphate + 2 H+  (cytoplasm)
   Genes: XNR_RS06110

53. acyl-(acyl carrier protein):phosphate acyltransferase (C16:1)
   Phosphate + H+ + cis-hexadec-9-enoyl-[acyl-carrier protein] (n-C16:1) => Hexadecanoyl-phosphate (n-C16:1) + acyl carrier protein  (cytoplasm)

54. acyl-phosphate:glycerol-3-phosphate acyltransferase (C16:1)
   Glycerol 3-phosphate + Hexadecanoyl-phosphate (n-C16:1) => H+ + 1-hexadec-9-enoyl-sn-glycerol 3-phosphate + Phosphate  (cytoplasm)

55. 1-hexadec-7-enoyl-sn-glycerol 3-phosphate O-acyltransferase (n-C16:1), EC 2.3.1.51
   1-hexadec-9-enoyl-sn-glycerol 3-phosphate + cis-hexadec-9-enoyl-[acyl-carrier protein] (n-C16:1) => 1,2-dihexadec-9-enoyl-sn-glycerol 3-phosphate + acyl carrier protein  (cytoplasm)
   Genes: SCO0920 or XNR_RS00425 or XNR_RS23565 or XNR_RS26180 or XNR_RS27655 or XNR_RS23565 or XNR_RS26180 or XNR_RS27655

56. CDP-diacylglycerol synthetase (n-C16:1), EC 2.7.7.41
   1,2-dihexadec-9-enoyl-sn-glycerol 3-phosphate + CTP + H+ => CDP-1,2-dihexadec-9-enoylglycerol + Diphosphate  (cytoplasm)
   Genes: XNR_RS05940

57. cardiolipin synthase II (n-C16:1)
   CDP-1,2-dihexadec-9-enoylglycerol + Phosphatidylglycerol (dihexadec-9-enoyl, n-C16:1) => H+ + cardiolipin (tetrahexadec-9-enoyl, n-C16:1) + CMP  (cytoplasm)
   Genes: XNR_RS27050

58. Phosphatidylglycerol synthase (n-C16:1), EC 2.7.8.5
   Glycerol 3-phosphate + CDP-1,2-dihexadec-9-enoylglycerol => H+ + CMP + Phosphatidylglycerophosphate (dihexadec-9-enoyl, n-C16:1)  (cytoplasm)
   Genes: XNR_RS05505

59. Phosphatidylinositol synthase (n-C16:1)
   CDP-1,2-dihexadec-9-enoylglycerol + myo-Inositol => H+ + phosphatidylinositol (dihexadec-9enoyl, n-C16:1) + CMP  (cytoplasm)
   Genes: XNR_RS26400

60. Phosphatidylserine syntase (n-C16:1), EC 2.7.8.8
   CDP-1,2-dihexadec-9-enoylglycerol + L-Serine => H+ + CMP + phosphatidylserine (dihexadec-9-enoyl, n-C16:1)  (cytoplasm)
   Genes: XNR_RS17560 or XNR_RS02275

61. Phosphatidylserine decarboxylase (n-C16:1), EC 4.1.1.65
   H+ + phosphatidylserine (dihexadec-9-enoyl, n-C16:1) => phosphatidylethanolamine (dihexadec-9enoyl, n-C16:1) + CO2  (cytoplasm)
   Genes: XNR_RS02270

62. Phosphatidate phosphatase (n-C16:1)
   1,2-dihexadec-9-enoyl-sn-glycerol 3-phosphate + H2O => 1,2-Diacyl-sn-glycerol (dihexadec-9-enoyl, n-C16:1) + Phosphate  (cytoplasm)

63. Triacylglycerol synthase (n-C16:1)
   cis-hexadec-9-enoyl-[acyl-carrier protein] (n-C16:1) + 1,2-Diacyl-sn-glycerol (dihexadec-9-enoyl, n-C16:1) => acyl carrier protein + Triacylglycerol (trihexadec-9-enoyl, n-C16:1)  (cytoplasm)

64. acylphosphatase (C16:1)
   Hexadecanoyl-phosphate (n-C16:1) + H2O => Phosphate + 2 H+ + Hexadecenoate (n-C16:1)  (cytoplasm)
   Genes: XNR_RS06110

65. acyl-(acyl carrier protein):phosphate acyltransferase (ante-iso-C15:0)
   H+ + Phosphate + Ante-isopentadecanoyl-ACP (ante-iso-C15:0ACP) => Ante-isopentadecanoyl-phosphate (ante-iso-C15:0) + acyl carrier protein  (cytoplasm)

66. acyl-phosphate:glycerol-3-phosphate acyltransferase (ante-iso-C15:0)
   Ante-isopentadecanoyl-phosphate (ante-iso-C15:0) + Glycerol 3-phosphate => 1-ante-isopentadecanoyl-sn-glycerol 3-phosphate + H+ + Phosphate  (cytoplasm)

67. 1-pentadecanoyl-sn-glycerol 3-phosphate O-acyltransferase (ante-iso-C15:0)
   Ante-isopentadecanoyl-ACP (ante-iso-C15:0ACP) + 1-ante-isopentadecanoyl-sn-glycerol 3-phosphate => acyl carrier protein + 1,2-diante-isopentadecanoyl-sn-glycerol 3-phosphate  (cytoplasm)
   Genes: SCO0920 or XNR_RS00425 or XNR_RS23565 or XNR_RS26180 or XNR_RS27655 or XNR_RS23565 or XNR_RS26180 or XNR_RS27655

68. CDP-diacylglycerol synthetase (ante-iso-C15:0)
   H+ + CTP + 1,2-diante-isopentadecanoyl-sn-glycerol 3-phosphate => Diphosphate + CDP-1,2-diante-isopentadecanoylglycerol  (cytoplasm)
   Genes: XNR_RS05940

69. cardiolipin synthase II (ante-iso-C15:0)
   Phosphatidylglycerol (diante-isopentadecanoyl, ante-iso-C15:0) + CDP-1,2-diante-isopentadecanoylglycerol => H+ + CMP + cardiolipin (ante-isotetrapentadecanoyl, ante-iso-C15:0)  (cytoplasm)
   Genes: XNR_RS27050

70. Phosphatidylglycerol synthase (ante-iso-C15:0)
   Glycerol 3-phosphate + CDP-1,2-diante-isopentadecanoylglycerol => H+ + Phosphatidylglycerophosphate (diante-isopentadecanoyl, ante-iso-C15:0) + CMP  (cytoplasm)
   Genes: XNR_RS05505

71. Phosphatidylinositol synthase (ante-iso-C15:0)
   CDP-1,2-diante-isopentadecanoylglycerol + myo-Inositol => CMP + H+ + phosphatidylinositol (diante-isopentadecanoyl, ante-iso-C15:0)  (cytoplasm)
   Genes: XNR_RS26400

72. Phosphatidylserine syntase (ante-iso-C15:0)
   L-Serine + CDP-1,2-diante-isopentadecanoylglycerol => phosphatidylserine (diante-isopentadecanoyl, ante-iso-C15:0) + H+ + CMP  (cytoplasm)
   Genes: XNR_RS17560 or XNR_RS02275

73. Phosphatidylserine decarboxylase (ante-iso-C15:0)
   phosphatidylserine (diante-isopentadecanoyl, ante-iso-C15:0) + H+ => CO2 + phosphatidylethanolamine (diante-isopentadecanoyl, ante-iso-C15:0)  (cytoplasm)
   Genes: XNR_RS02270

74. Phosphatidate phosphatase (ante-iso-C15:0)
   1,2-diante-isopentadecanoyl-sn-glycerol 3-phosphate + H2O => Phosphate + 1,2-Diacyl-sn-glycerol (diante-isopentadecanoyl, ante-iso-C15:0)  (cytoplasm)

75. Triacylglycerol synthase (ante-iso-C15:0)
   Ante-isopentadecanoyl-ACP (ante-iso-C15:0ACP) + 1,2-Diacyl-sn-glycerol (diante-isopentadecanoyl, ante-iso-C15:0) => Triacylglycerol (triante-isopentadecanoyl, ante-iso-C15:0) + acyl carrier protein  (cytoplasm)

76. acylphosphatase (ante-iso-C15:0)
   H2O + Ante-isopentadecanoyl-phosphate (ante-iso-C15:0) => 2 H+ + Phosphate + Ante-isopentadecanoate (ante-iso-C15:0)  (cytoplasm)
   Genes: XNR_RS06110

77. acyl-(acyl carrier protein):phosphate acyltransferase (ante-iso-C17:0)
   Phosphate + H+ + Ante-isoheptadecanoyl-ACP (ante-iso-C17:0ACP) => acyl carrier protein + Ante-isoheptadecanoyl-phosphate (ante-iso-C17:0)  (cytoplasm)

78. acyl-phosphate:glycerol-3-phosphate acyltransferase (ante-iso-C17:0)
   Ante-isoheptadecanoyl-phosphate (ante-iso-C17:0) + Glycerol 3-phosphate => H+ + Phosphate + 1-ante-isoheptadecanoyl-sn-glycerol 3-phosphate  (cytoplasm)

79. 1-heptadecanoyl-sn-glycerol 3-phosphate O-acyltransferase (ante-iso-C17:0)
   Ante-isoheptadecanoyl-ACP (ante-iso-C17:0ACP) + 1-ante-isoheptadecanoyl-sn-glycerol 3-phosphate => acyl carrier protein + 1,2-diante-isoheptadecanoyl-sn-glycerol 3-phosphate  (cytoplasm)
   Genes: SCO0920 or XNR_RS00425 or XNR_RS23565 or XNR_RS26180 or XNR_RS27655 or XNR_RS23565 or XNR_RS26180 or XNR_RS27655

80. CDP-diacylglycerol synthetase (ante-iso-C17:0)
   CTP + 1,2-diante-isoheptadecanoyl-sn-glycerol 3-phosphate + H+ => CDP-1,2-diante-isoheptadecanoylglycerol + Diphosphate  (cytoplasm)
   Genes: XNR_RS05940

81. cardiolipin synthase II (ante-iso-C17:0)
   CDP-1,2-diante-isoheptadecanoylglycerol + Phosphatidylglycerol (diante-isoheptadecanoyl, ante-iso-C17:0) => CMP + cardiolipin (ante-isotetraheptadecanoyl, ante-iso-C17:0) + H+  (cytoplasm)
   Genes: XNR_RS27050

82. Phosphatidylglycerol synthase (ante-iso-C17:0)
   Glycerol 3-phosphate + CDP-1,2-diante-isoheptadecanoylglycerol => H+ + Phosphatidylglycerophosphate (diante-isoheptadecanoyl, ante-iso-C17:0) + CMP  (cytoplasm)
   Genes: XNR_RS05505

83. Phosphatidylinositol synthase (ante-iso-C17:0)
   CDP-1,2-diante-isoheptadecanoylglycerol + myo-Inositol => CMP + phosphatidylinositol (diante-isoheptadecanoyl, ante-iso-C17:0) + H+  (cytoplasm)
   Genes: XNR_RS26400

84. Phosphatidylserine syntase (ante-iso-C17:0)
   L-Serine + CDP-1,2-diante-isoheptadecanoylglycerol => H+ + CMP + phosphatidylserine (diante-isoheptadecanoyl, ante-iso-C17:0)  (cytoplasm)
   Genes: XNR_RS17560 or XNR_RS02275

85. Phosphatidylserine decarboxylase (ante-iso-C17:0)
   H+ + phosphatidylserine (diante-isoheptadecanoyl, ante-iso-C17:0) => phosphatidylethanolamine (diante-isoheptadecanoyl, ante-iso-C17:0) + CO2  (cytoplasm)
   Genes: XNR_RS02270

86. Phosphatidate phosphatase (ante-iso-C17:0)
   1,2-diante-isoheptadecanoyl-sn-glycerol 3-phosphate + H2O => Phosphate + 1,2-Diacyl-sn-glycerol (diante-isoheptadecanoyl, ante-iso-C17:0)  (cytoplasm)

87. Triacylglycerol synthase (ante-iso-C17:0)
   Ante-isoheptadecanoyl-ACP (ante-iso-C17:0ACP) + 1,2-Diacyl-sn-glycerol (diante-isoheptadecanoyl, ante-iso-C17:0) => acyl carrier protein + Triacylglycerol (triante-isoheptadecanoyl, ante-iso-C17:0)  (cytoplasm)

88. acylphosphatase (ante-iso-C17:0)
   Ante-isoheptadecanoyl-phosphate (ante-iso-C17:0) + H2O => Phosphate + Ante-isoheptadecanoate (ante-iso-C17:0) + 2 H+  (cytoplasm)
   Genes: XNR_RS06110

89. acyl-(acyl carrier protein):phosphate acyltransferase (iso-C14:0)
   H+ + Isomyristoyl-ACP (iso-C14:0ACP) + Phosphate => acyl carrier protein + Isotetradecanoyl-phosphate (iso-C14:0)  (cytoplasm)

90. acyl-phosphate:glycerol-3-phosphate acyltransferase (iso-C14:0)
   Glycerol 3-phosphate + Isotetradecanoyl-phosphate (iso-C14:0) => Phosphate + 1-isotetradecanoyl-sn-glycerol 3-phosphate + H+  (cytoplasm)

91. 1-tetradecanoyl-sn-glycerol 3-phosphate O-acyltransferase (iso-C14:0)
   Isomyristoyl-ACP (iso-C14:0ACP) + 1-isotetradecanoyl-sn-glycerol 3-phosphate => acyl carrier protein + 1,2-diisotetradecanoyl-sn-glycerol 3-phosphate  (cytoplasm)
   Genes: SCO0920 or XNR_RS00425 or XNR_RS23565 or XNR_RS26180 or XNR_RS27655 or XNR_RS23565 or XNR_RS26180 or XNR_RS27655

92. CDP-diacylglycerol synthetase (iso-C14:0)
   H+ + 1,2-diisotetradecanoyl-sn-glycerol 3-phosphate + CTP => CDP-1,2-diisotetradecanoylglycerol + Diphosphate  (cytoplasm)
   Genes: XNR_RS05940

93. cardiolipin synthase II (iso-C14:0)
   Phosphatidylglycerol (diisotetradecanoyl, iso-C14:0) + CDP-1,2-diisotetradecanoylglycerol => H+ + CMP + cardiolipin (isotetratetradecanoyl, iso-C14:0)  (cytoplasm)
   Genes: XNR_RS27050

94. Phosphatidylglycerol synthase (iso-C14:0)
   CDP-1,2-diisotetradecanoylglycerol + Glycerol 3-phosphate => CMP + H+ + Phosphatidylglycerophosphate (diisotetradecanoyl, iso-C14:0)  (cytoplasm)
   Genes: XNR_RS05505

95. Phosphatidylinositol synthase (iso-C14:0)
   myo-Inositol + CDP-1,2-diisotetradecanoylglycerol => H+ + CMP + phosphatidylinositol (diisotetradecanoyl, iso-C14:0)  (cytoplasm)
   Genes: XNR_RS26400

96. Phosphatidylserine syntase (iso-C14:0)
   CDP-1,2-diisotetradecanoylglycerol + L-Serine => H+ + CMP + phosphatidylserine (diisotetradecanoyl, iso-C14:0)  (cytoplasm)
   Genes: XNR_RS17560 or XNR_RS02275

97. Phosphatidylserine decarboxylase (iso-C14:0)
   H+ + phosphatidylserine (diisotetradecanoyl, iso-C14:0) => phosphatidylethanolamine (diisotetradecanoyl, iso-C14:0) + CO2  (cytoplasm)
   Genes: XNR_RS02270

98. Phosphatidate phosphatase (iso-C14:0)
   H2O + 1,2-diisotetradecanoyl-sn-glycerol 3-phosphate => Phosphate + 1,2-Diacyl-sn-glycerol (diisotetradecanoyl, iso-C14:0)  (cytoplasm)